Oxidoreduction of electron transfer metabolites in an organism or community that the file does not name
Subsystem of SRR9205920.asm1 (Gibbons-Lab/2021_microbiome_course_data), a genome-scale metabolic model of an organism or community that the file does not name. It holds 3 reactions and 4 genes.
The model file names no subsystems; reactions are grouped by the subsystem or pathway that their identifiers have in BiGG, VMH, KEGG or MetaCyc, so a group may be only a fragment of its pathway.

1. FNRR3
   Oxidized ferredoxin + Hydrogen => Reduced ferredoxin + 2 H+  (cytosol)
   Genes: k141_21_13 or k141_21_18

2. NADH dehydrogenase (ubiquinone-8 & 3.5 protons), EC 1.6.5.3
   4.5 H+ [cytosol] + Nicotinamide adenine dinucleotide - reduced [cytosol] + Ubiquinone-8 [cytosol] => 3.5 H+ [extracellular space] + Nicotinamide adenine dinucleotide [cytosol] + Ubiquinol-8 [cytosol]
   Genes: k141_21_12 and k141_21_13 and k141_21_14

3. Succinyl-coA reductase (NADPH), EC 1.2.1.76
   H+ + Nicotinamide adenine dinucleotide phosphate - reduced + Succinyl-CoA <=> Coenzyme A + Nicotinamide adenine dinucleotide phosphate + Succinic semialdehyde  (cytosol)